Pathway: Metabolic pathways - Cutibacterium avidum (part 1 of 6)
KEGG pathway pra01100
Organism: Cutibacterium avidum (Prokaryotes > Bacteria > Actinomycetota > Cutibacterium)
Projected from a reference pathway through KEGG orthologs, so not all of it need apply to this organism.
Class: Pathway map

Citrate cycle (TCA cycle, Krebs cycle) (module M00009, complete in this genome)
(1) Acetyl-CoA + Oxaloacetate <=> Citrate. Citrate + CoA <=> Acetyl-CoA + H2O + Oxaloacetate (R00351, EC 2.3.3.1). Catalysed by citrate synthase: PALO_03980, PALO_10935.
(2) Citrate <=> Isocitrate. Citrate <=> cis-Aconitate + H2O (R01325, EC 4.2.1.3). Catalysed by aconitate hydratase: PALO_05685. Then: Isocitrate <=> cis-Aconitate + H2O (R01900, EC 4.2.1.3). Catalysed by aconitate hydratase: PALO_05685. Alternatively: Citrate <=> Isocitrate (R01324, EC 4.2.1.3). Catalysed by aconitate hydratase: PALO_05685.
(3) Isocitrate <=> 2-Oxoglutarate. Isocitrate + NADP+ <=> Oxalosuccinate + NADPH + H+ (R01899, EC 1.1.1.42). Catalysed by isocitrate dehydrogenase: PALO_02270. Then: Oxalosuccinate <=> 2-Oxoglutarate + CO2 (R00268, EC 1.1.1.42). Catalysed by isocitrate dehydrogenase: PALO_02270. Alternatively: Isocitrate + NADP+ <=> 2-Oxoglutarate + CO2 + NADPH + H+ (R00267, EC 1.1.1.42). Catalysed by isocitrate dehydrogenase: PALO_02270.
(4) 2-Oxoglutarate + Enzyme N6-(lipoyl)lysine => [Dihydrolipoyllysine-residue succinyltransferase] S-succinyldihydrolipoyllysine. 2-Oxoglutarate + Thiamin diphosphate <=> 3-Carboxy-1-hydroxypropyl-ThPP + CO2 (R00621, EC 1.2.4.2). Catalysed by multifunctional 2-oxoglutarate metabolism enzyme: kgd (PALO_04650). Then: 3-Carboxy-1-hydroxypropyl-ThPP + Enzyme N6-(lipoyl)lysine <=> [Dihydrolipoyllysine-residue succinyltransferase] S-succinyldihydrolipoyllysine + Thiamin diphosphate (R03316, EC 1.2.4.2). Catalysed by multifunctional 2-oxoglutarate metabolism enzyme: kgd. Alternatively: 2-Oxoglutarate + Enzyme N6-(lipoyl)lysine <=> [Dihydrolipoyllysine-residue succinyltransferase] S-succinyldihydrolipoyllysine + CO2 (R01700, EC 1.2.4.2). Catalysed by multifunctional 2-oxoglutarate metabolism enzyme: kgd.
(5) [Dihydrolipoyllysine-residue succinyltransferase] S-succinyldihydrolipoyllysine => Succinyl-CoA + Enzyme N6-(dihydrolipoyl)lysine. Succinyl-CoA + Enzyme N6-(dihydrolipoyl)lysine <=> CoA + [Dihydrolipoyllysine-residue succinyltransferase] S-succinyldihydrolipoyllysine (R02570, EC 2.3.1.61). Catalysed by multifunctional 2-oxoglutarate metabolism enzyme: kgd.
(6) Enzyme N6-(dihydrolipoyl)lysine <=> Enzyme N6-(lipoyl)lysine. Enzyme N6-(dihydrolipoyl)lysine + NAD+ <=> Enzyme N6-(lipoyl)lysine + NADH + H+ (R07618, EC 1.8.1.4). Catalysed by dihydrolipoyl dehydrogenase: PALO_04850.
  Alternative to steps 4-5: 2-Oxoglutarate <=> Succinyl-CoA. 2 Reduced ferredoxin + Succinyl-CoA + CO2 + 2 H+ <=> 2 Oxidized ferredoxin + 2-Oxoglutarate + CoA (R01197, EC 1.2.7.11, 1.2.7.3). Catalysed by 2-oxoglutarate/2-oxoacid ferredoxin oxidoreductase subunit alpha: PALO_01470; 2-oxoglutarate/2-oxoacid ferredoxin oxidoreductase subunit beta: PALO_01465.
(7) Succinyl-CoA <=> Succinate. ATP + Succinate + CoA <=> ADP + Orthophosphate + Succinyl-CoA (R00405, EC 6.2.1.5). Catalysed by succinyl-CoA synthetase alpha subunit: PALO_02190; succinyl-CoA synthetase beta subunit: sucC (PALO_02185). Alternatively: Succinyl-CoA + Acetate <=> Acetyl-CoA + Succinate (R10343, EC 2.8.3.18). Catalysed by succinyl-CoA:acetate CoA-transferase: PALO_00720.
(8) Succinate <=> Fumarate. Quinone + Succinate <=> Hydroquinone + Fumarate (R02164, EC 1.3.5.1). Catalysed by succinate dehydrogenase flavoprotein subunit: sdhA (PALO_03915), sdhA (PALO_06315); succinate dehydrogenase iron-sulfur subunit: PALO_03920, PALO_06310; succinate dehydrogenase cytochrome b subunit: PALO_03910, PALO_06320.
(9) Fumarate <=> (S)-Malate. (S)-Malate <=> Fumarate + H2O (R01082, EC 4.2.1.2). Catalysed by fumarate hydratase, class II: fumC (PALO_10845).
(10) (S)-Malate <=> Oxaloacetate. (S)-Malate + NAD+ <=> Oxaloacetate + NADH + H+ (R00342, EC 1.1.1.37). Catalysed by malate dehydrogenase: PALO_02260.

Valine/isoleucine biosynthesis, pyruvate => valine / 2-oxobutanoate => isoleucine (module M00019, complete in this genome)
(1) Pyruvate <=> (S)-2-Acetolactate. (S)-2-Acetolactate + CO2 <=> 2 Pyruvate (R00226, EC 2.2.1.6). Catalysed by acetolactate synthase I/II/III large subunit: PALO_04205; acetolactate synthase I/III small subunit: ilvH (PALO_04210).
(2) (S)-2-Acetolactate <=> 3-Hydroxy-3-methyl-2-oxobutanoic acid (R05071, EC 1.1.1.86). Catalysed by ketol-acid reductoisomerase: PALO_04215.
(3) 3-Hydroxy-3-methyl-2-oxobutanoic acid => (R)-2,3-Dihydroxy-3-methylbutanoate. (R)-2,3-Dihydroxy-3-methylbutanoate + NADP+ <=> 3-Hydroxy-3-methyl-2-oxobutanoic acid + NADPH + H+ (R04440, EC 1.1.1.86). Catalysed by ketol-acid reductoisomerase: PALO_04215.
  Alternative to steps 2-3: (S)-2-Acetolactate => (R)-2,3-Dihydroxy-3-methylbutanoate. (R)-2,3-Dihydroxy-3-methylbutanoate + NADP+ <=> (S)-2-Acetolactate + NADPH + H+ (R04439, EC 1.1.1.86). Catalysed by ketol-acid reductoisomerase: PALO_04215.
(4) (R)-2,3-Dihydroxy-3-methylbutanoate <=> 3-Methyl-2-oxobutanoic acid. (R)-2,3-Dihydroxy-3-methylbutanoate <=> 3-Methyl-2-oxobutanoic acid + H2O (R04441, EC 4.2.1.9). Catalysed by dihydroxy-acid dehydratase: PALO_08910.
(5) 3-Methyl-2-oxobutanoic acid <=> L-Valine. L-Valine + 2-Oxoglutarate <=> 3-Methyl-2-oxobutanoic acid + L-Glutamate (R01214, EC 2.6.1.42). Catalysed by branched-chain amino acid aminotransferase: PALO_04230.
(6) New starting compound: 2-Oxobutanoate <=> (S)-2-Aceto-2-hydroxybutanoate. Pyruvate + 2-Oxobutanoate <=> (S)-2-Aceto-2-hydroxybutanoate + CO2 (R08648, EC 2.2.1.6). Catalysed by acetolactate synthase I/II/III large subunit: PALO_04205; acetolactate synthase I/III small subunit: ilvH.
(7) (S)-2-Aceto-2-hydroxybutanoate <=> (R)-3-Hydroxy-3-methyl-2-oxopentanoate (R05069, EC 1.1.1.86). Catalysed by ketol-acid reductoisomerase: PALO_04215.
(8) (R)-3-Hydroxy-3-methyl-2-oxopentanoate => (R)-2,3-Dihydroxy-3-methylpentanoate. (R)-2,3-Dihydroxy-3-methylpentanoate + NADP+ <=> (R)-3-Hydroxy-3-methyl-2-oxopentanoate + NADPH + H+ (R05068, EC 1.1.1.86). Catalysed by ketol-acid reductoisomerase: PALO_04215.
(9) (R)-2,3-Dihydroxy-3-methylpentanoate <=> (S)-3-Methyl-2-oxopentanoic acid. (R)-2,3-Dihydroxy-3-methylpentanoate <=> (S)-3-Methyl-2-oxopentanoic acid + H2O (R05070, EC 4.2.1.9). Catalysed by dihydroxy-acid dehydratase: PALO_08910.
(10) (S)-3-Methyl-2-oxopentanoic acid <=> L-Isoleucine. L-Isoleucine + 2-Oxoglutarate <=> (S)-3-Methyl-2-oxopentanoic acid + L-Glutamate (R02199, EC 2.6.1.42). Catalysed by branched-chain amino acid aminotransferase: PALO_04230.

De novo purine biosynthesis, PRPP + glutamine => IMP (module M00048, complete in this genome)
(1) 5-Phospho-alpha-D-ribose 1-diphosphate + L-Glutamine <=> 5-Phosphoribosylamine. 5-Phosphoribosylamine + Diphosphate + L-Glutamate <=> L-Glutamine + 5-Phospho-alpha-D-ribose 1-diphosphate + H2O (R01072, EC 2.4.2.14). Catalysed by amidophosphoribosyltransferase: PALO_01170.
(2) 5-Phosphoribosylamine <=> 5'-Phosphoribosylglycinamide. ATP + 5-Phosphoribosylamine + Glycine <=> ADP + Orthophosphate + 5'-Phosphoribosylglycinamide (R04144, EC 6.3.4.13). Catalysed by phosphoribosylamine---glycine ligase: PALO_01030.
(3) 5'-Phosphoribosylglycinamide <=> 5'-Phosphoribosyl-N-formylglycinamide. 10-Formyltetrahydrofolate + 5'-Phosphoribosylglycinamide <=> Tetrahydrofolate + 5'-Phosphoribosyl-N-formylglycinamide (R04325, EC 2.1.2.2). Catalysed by phosphoribosylglycinamide formyltransferase 1: purN (PALO_02220).
(4) 5'-Phosphoribosyl-N-formylglycinamide <=> 2-(Formamido)-N1-(5'-phosphoribosyl)acetamidine. ATP + 5'-Phosphoribosyl-N-formylglycinamide + L-Glutamine + H2O <=> ADP + Orthophosphate + 2-(Formamido)-N1-(5'-phosphoribosyl)acetamidine + L-Glutamate (R04463, EC 6.3.5.3). Catalysed by phosphoribosylformylglycinamidine synthase subunit PurS: PALO_01055; phosphoribosylformylglycinamidine synthase subunit PurQ / glutaminase: PALO_01060; phosphoribosylformylglycinamidine synthase subunit PurL: PALO_01135.
(5) 2-(Formamido)-N1-(5'-phosphoribosyl)acetamidine <=> Aminoimidazole ribotide. ATP + 2-(Formamido)-N1-(5'-phosphoribosyl)acetamidine <=> ADP + Orthophosphate + Aminoimidazole ribotide (R04208, EC 6.3.3.1). Catalysed by phosphoribosylformylglycinamidine cyclo-ligase: PALO_01175.
(6) Aminoimidazole ribotide <=> 5-Carboxyamino-1-(5-phospho-D-ribosyl)imidazole. ATP + Aminoimidazole ribotide + HCO3- <=> ADP + Orthophosphate + 5-Carboxyamino-1-(5-phospho-D-ribosyl)imidazole (R07404, EC 6.3.4.18). Catalysed by 5-(carboxyamino)imidazole ribonucleotide synthase: PALO_02435.
(7) 5-Carboxyamino-1-(5-phospho-D-ribosyl)imidazole <=> 1-(5-Phospho-D-ribosyl)-5-amino-4-imidazolecarboxylate (R07405, EC 5.4.99.18). Catalysed by 5-(carboxyamino)imidazole ribonucleotide mutase: PALO_02440.
(8) 1-(5-Phospho-D-ribosyl)-5-amino-4-imidazolecarboxylate <=> 1-(5'-Phosphoribosyl)-5-amino-4-(N-succinocarboxamide)-imidazole. ATP + 1-(5-Phospho-D-ribosyl)-5-amino-4-imidazolecarboxylate + L-Aspartate <=> ADP + Orthophosphate + 1-(5'-Phosphoribosyl)-5-amino-4-(N-succinocarboxamide)-imidazole (R04591, EC 6.3.2.6). Catalysed by phosphoribosylaminoimidazole-succinocarboxamide synthase: PALO_01055.
(9) 1-(5'-Phosphoribosyl)-5-amino-4-(N-succinocarboxamide)-imidazole <=> 1-(5'-Phosphoribosyl)-5-amino-4-imidazolecarboxamide. 1-(5'-Phosphoribosyl)-5-amino-4-(N-succinocarboxamide)-imidazole <=> Fumarate + 1-(5'-Phosphoribosyl)-5-amino-4-imidazolecarboxamide (R04559, EC 4.3.2.2). Catalysed by adenylosuccinate lyase: PALO_01035.
(10) 1-(5'-Phosphoribosyl)-5-amino-4-imidazolecarboxamide <=> 1-(5'-Phosphoribosyl)-5-formamido-4-imidazolecarboxamide. 10-Formyltetrahydrofolate + 1-(5'-Phosphoribosyl)-5-amino-4-imidazolecarboxamide <=> Tetrahydrofolate + 1-(5'-Phosphoribosyl)-5-formamido-4-imidazolecarboxamide (R04560, EC 2.1.2.3). Catalysed by phosphoribosylaminoimidazolecarboxamide formyltransferase / IMP cyclohydrolase: purH (PALO_02225).
(11) 1-(5'-Phosphoribosyl)-5-formamido-4-imidazolecarboxamide <=> IMP. IMP + H2O <=> 1-(5'-Phosphoribosyl)-5-formamido-4-imidazolecarboxamide (R01127, EC 3.5.4.10). Catalysed by phosphoribosylaminoimidazolecarboxamide formyltransferase / IMP cyclohydrolase: purH.

Glycolysis (Embden-Meyerhof pathway), glucose => pyruvate (module M00001, complete in this genome)
(1) alpha-D-Glucose <=> alpha-D-Glucose 6-phosphate. ATP + alpha-D-Glucose <=> ADP + alpha-D-Glucose 6-phosphate (R01786, EC 2.7.1.2). Catalysed by glucokinase: PALO_07210. Alternatively: Polyphosphate + alpha-D-Glucose <=> Polyphosphate + alpha-D-Glucose 6-phosphate (R02189, EC 2.7.1.63). Catalysed by polyphosphate glucokinase: PALO_00485.
(2) alpha-D-Glucose 6-phosphate <=> D-Fructose 6-phosphate (R13199, EC 5.3.1.9). Catalysed by glucose-6-phosphate isomerase: pgi (PALO_00430).
(3) D-Fructose 6-phosphate <=> D-Fructose 1,6-bisphosphate. ATP + D-Fructose 6-phosphate <=> ADP + D-Fructose 1,6-bisphosphate (R00756, EC 2.7.1.11). Catalysed by 6-phosphofructokinase 1: PALO_10965; 6-phosphofructokinase 2: PALO_09915; ATP-dependent phosphofructokinase / diphosphate-dependent phosphofructokinase: PALO_10155.
(4) D-Fructose 1,6-bisphosphate <=> Glycerone phosphate + D-Glyceraldehyde 3-phosphate (R01068, EC 4.1.2.13). Catalysed by fructose-bisphosphate aldolase, class I: PALO_00880; fructose-bisphosphate aldolase, class II: PALO_00945.
(5) Glycerone phosphate <=> D-Glyceraldehyde 3-phosphate. D-Glyceraldehyde 3-phosphate <=> Glycerone phosphate (R01015, EC 5.3.1.1). Catalysed by triosephosphate isomerase (TIM): tpiA (PALO_06805).
(6) D-Glyceraldehyde 3-phosphate <=> 3-Phospho-D-glyceroyl phosphate. D-Glyceraldehyde 3-phosphate + Orthophosphate + NAD+ <=> 3-Phospho-D-glyceroyl phosphate + NADH + H+ (R01061, EC 1.2.1.12). Catalysed by glyceraldehyde 3-phosphate dehydrogenase (phosphorylating): PALO_06815.
(7) 3-Phospho-D-glyceroyl phosphate <=> 3-Phospho-D-glycerate. ATP + 3-Phospho-D-glycerate <=> ADP + 3-Phospho-D-glyceroyl phosphate (R01512, EC 2.7.2.3). Catalysed by phosphoglycerate kinase: PALO_06810.
(8) 3-Phospho-D-glycerate <=> 2-Phospho-D-glycerate. 2-Phospho-D-glycerate <=> 3-Phospho-D-glycerate (R01518, EC 5.4.2.11). Catalysed by 2,3-bisphosphoglycerate-dependent phosphoglycerate mutase: PALO_06840, PALO_08745; 2,3-bisphosphoglycerate-dependent phosphoglycerate mutase: PALO_08555.
(9) 2-Phospho-D-glycerate <=> Phosphoenolpyruvate. 2-Phospho-D-glycerate <=> Phosphoenolpyruvate + H2O (R00658, EC 4.2.1.11). Catalysed by enolase 1/2/3: eno (PALO_08070).
(10) Phosphoenolpyruvate <=> Pyruvate. ATP + Pyruvate <=> ADP + Phosphoenolpyruvate (R00200, EC 2.7.1.40). Catalysed by pyruvate kinase: PALO_06975.

Histidine biosynthesis, PRPP => histidine (module M00026, complete in this genome)
(1) 5-Phospho-alpha-D-ribose 1-diphosphate <=> 1-(5-Phospho-D-ribosyl)-ATP. 1-(5-Phospho-D-ribosyl)-ATP + Diphosphate <=> ATP + 5-Phospho-alpha-D-ribose 1-diphosphate (R01071, EC 2.4.2.17). Catalysed by ATP phosphoribosyltransferase: hisG (PALO_04015).
(2) 1-(5-Phospho-D-ribosyl)-ATP <=> Phosphoribosyl-AMP. 1-(5-Phospho-D-ribosyl)-ATP + H2O <=> Phosphoribosyl-AMP + Diphosphate (R04035, EC 3.6.1.31). Catalysed by phosphoribosyl-ATP pyrophosphohydrolase: hisE (PALO_04010).
(3) Phosphoribosyl-AMP <=> 5-(5-Phospho-D-ribosylaminoformimino)-1-(5-phosphoribosyl)-imidazole-4-carboxamide. Phosphoribosyl-AMP + H2O <=> 5-(5-Phospho-D-ribosylaminoformimino)-1-(5-phosphoribosyl)-imidazole-4-carboxamide (R04037, EC 3.5.4.19). Catalysed by phosphoribosyl-AMP cyclohydrolase: hisI (PALO_05305).
(4) 5-(5-Phospho-D-ribosylaminoformimino)-1-(5-phosphoribosyl)-imidazole-4-carboxamide <=> N-(5'-Phospho-D-1'-ribulosylformimino)-5-amino-1-(5''-phospho-D-ribosyl)-4-imidazolecarboxamide (R04640, EC 5.3.1.16). Catalysed by phosphoribosyl isomerase A: PALO_05190.
(5) N-(5'-Phospho-D-1'-ribulosylformimino)-5-amino-1-(5''-phospho-D-ribosyl)-4-imidazolecarboxamide <=> D-erythro-1-(Imidazol-4-yl)glycerol 3-phosphate. N-(5'-Phospho-D-1'-ribulosylformimino)-5-amino-1-(5''-phospho-D-ribosyl)-4-imidazolecarboxamide + L-Glutamine <=> D-erythro-1-(Imidazol-4-yl)glycerol 3-phosphate + 1-(5'-Phosphoribosyl)-5-amino-4-imidazolecarboxamide + L-Glutamate (R04558, EC 4.3.2.10). Catalysed by imidazole glycerol-phosphate synthase subunit HisF: PALO_04195; imidazole glycerol-phosphate synthase subunit HisH: PALO_05195.
(6) D-erythro-1-(Imidazol-4-yl)glycerol 3-phosphate <=> 3-(Imidazol-4-yl)-2-oxopropyl phosphate. D-erythro-1-(Imidazol-4-yl)glycerol 3-phosphate <=> 3-(Imidazol-4-yl)-2-oxopropyl phosphate + H2O (R03457, EC 4.2.1.19). Catalysed by imidazoleglycerol-phosphate dehydratase: hisB (PALO_05200).
(7) 3-(Imidazol-4-yl)-2-oxopropyl phosphate <=> L-Histidinol phosphate. L-Histidinol phosphate + 2-Oxoglutarate <=> 3-(Imidazol-4-yl)-2-oxopropyl phosphate + L-Glutamate (R03243, EC 2.6.1.9). Catalysed by histidinol-phosphate aminotransferase: PALO_05205, PALO_10425.
(8) L-Histidinol phosphate <=> L-Histidinol. L-Histidinol phosphate + H2O <=> L-Histidinol + Orthophosphate (R03013, EC 3.1.3.15). Catalysed by histidinol-phosphatase: PALO_04590.
(9) L-Histidinol <=> L-Histidinal. L-Histidinol + NAD+ <=> L-Histidinal + NADH + H+ (R03012, EC 1.1.1.23). Catalysed by histidinol dehydrogenase: hisD (PALO_05210).
(10) L-Histidinal <=> L-Histidine. L-Histidinal + H2O + NAD+ <=> L-Histidine + NADH + H+ (R01163, EC 1.1.1.23). Catalysed by histidinol dehydrogenase: hisD.

Lysine biosynthesis, succinyl-DAP pathway, aspartate => lysine (module M00016, complete in this genome)
(1) L-Aspartate <=> 4-Phospho-L-aspartate. ATP + L-Aspartate <=> ADP + 4-Phospho-L-aspartate (R00480, EC 2.7.2.4). Catalysed by aspartate kinase: PALO_00150.
(2) 4-Phospho-L-aspartate <=> L-Aspartate 4-semialdehyde. L-Aspartate 4-semialdehyde + Orthophosphate + NADP+ <=> 4-Phospho-L-aspartate + NADPH + H+ (R02291, EC 1.2.1.11). Catalysed by aspartate-semialdehyde dehydrogenase: PALO_08975.
(3) L-Aspartate 4-semialdehyde <=> (2S,4S)-4-Hydroxy-2,3,4,5-tetrahydrodipicolinate. L-Aspartate 4-semialdehyde + Pyruvate <=> (2S,4S)-4-Hydroxy-2,3,4,5-tetrahydrodipicolinate + H2O (R10147, EC 4.3.3.7). Catalysed by 4-hydroxy-tetrahydrodipicolinate synthase: PALO_01005, PALO_07600.
(4) (2S,4S)-4-Hydroxy-2,3,4,5-tetrahydrodipicolinate <=> 2,3,4,5-Tetrahydrodipicolinate. 2,3,4,5-Tetrahydrodipicolinate + NAD+ + H2O <=> (2S,4S)-4-Hydroxy-2,3,4,5-tetrahydrodipicolinate + NADH + H+ (R04198, EC 1.17.1.8). Catalysed by 4-hydroxy-tetrahydrodipicolinate reductase: PALO_03575. Alternatively: 2,3,4,5-Tetrahydrodipicolinate + NADP+ + H2O <=> (2S,4S)-4-Hydroxy-2,3,4,5-tetrahydrodipicolinate + NADPH + H+ (R04199, EC 1.17.1.8). Catalysed by 4-hydroxy-tetrahydrodipicolinate reductase: PALO_03575.
(5) 2,3,4,5-Tetrahydrodipicolinate <=> N-Succinyl-2-L-amino-6-oxoheptanedioate. Succinyl-CoA + 2,3,4,5-Tetrahydrodipicolinate + H2O <=> CoA + N-Succinyl-2-L-amino-6-oxoheptanedioate (R04365, EC 2.3.1.117). Catalysed by 2,3,4,5-tetrahydropyridine-2,6-dicarboxylate N-succinyltransferase: PALO_07635.
(6) N-Succinyl-2-L-amino-6-oxoheptanedioate <=> N-Succinyl-LL-2,6-diaminoheptanedioate. N-Succinyl-LL-2,6-diaminoheptanedioate + 2-Oxoglutarate <=> N-Succinyl-2-L-amino-6-oxoheptanedioate + L-Glutamate (R04475, EC 2.6.1.17). Catalysed by acetylornithine/N-succinyldiaminopimelate aminotransferase: PALO_04335.
(7) N-Succinyl-LL-2,6-diaminoheptanedioate <=> LL-2,6-Diaminoheptanedioate. N-Succinyl-LL-2,6-diaminoheptanedioate + H2O <=> Succinate + LL-2,6-Diaminoheptanedioate (R02734, EC 3.5.1.18). Catalysed by succinyl-diaminopimelate desuccinylase: PALO_07630.
(8) LL-2,6-Diaminoheptanedioate <=> meso-2,6-Diaminoheptanedioate (R02735, EC 5.1.1.7). Catalysed by diaminopimelate epimerase: dapF (PALO_05955).
(9) meso-2,6-Diaminoheptanedioate <=> L-Lysine. meso-2,6-Diaminoheptanedioate <=> L-Lysine + CO2 (R00451, EC 4.1.1.20). Catalysed by diaminopimelate decarboxylase: PALO_04660.

Methionine biosynthesis, aspartate => homoserine => methionine (module M00017, complete in this genome)
(1) L-Aspartate <=> 4-Phospho-L-aspartate. Reaction R00480 (PALO_00150), as in step 1 of module M00016.
(2) 4-Phospho-L-aspartate <=> L-Aspartate 4-semialdehyde. Reaction R02291 (PALO_08975), as in step 2 of module M00016.
(3) L-Aspartate 4-semialdehyde <=> L-Homoserine. L-Homoserine + NAD+ <=> L-Aspartate 4-semialdehyde + NADH + H+ (R01773, EC 1.1.1.3). Catalysed by homoserine dehydrogenase: PALO_04665. Alternatively: L-Homoserine + NADP+ <=> L-Aspartate 4-semialdehyde + NADPH + H+ (R01775, EC 1.1.1.3). Catalysed by homoserine dehydrogenase: PALO_04665.
(4) L-Homoserine <=> O-Succinyl-L-homoserine. Succinyl-CoA + L-Homoserine <=> CoA + O-Succinyl-L-homoserine (R01777, EC 2.3.1.46). Catalysed by homoserine O-acetyltransferase/O-succinyltransferase: PALO_04895.
(5) O-Succinyl-L-homoserine <=> L-Cystathionine. O-Succinyl-L-homoserine + L-Cysteine <=> L-Cystathionine + Succinate (R03260, EC 2.5.1.48). Catalysed by cystathionine gamma-synthase: PALO_08685.
(6) From the product of step 3: L-Homoserine <=> O-Phospho-L-homoserine. ATP + L-Homoserine <=> ADP + O-Phospho-L-homoserine (R01771, EC 2.7.1.39). Catalysed by homoserine kinase: PALO_04675.
(7) O-Phospho-L-homoserine <=> L-Cystathionine. Reaction R13363. No gene is listed for this step.
(8) L-Cystathionine <=> L-Homocysteine. L-Cystathionine + H2O <=> L-Homocysteine + Ammonia + Pyruvate (R01286, EC 4.4.1.13). Catalysed by cysteine-S-conjugate beta-lyase: PALO_11410.
(9) L-Homocysteine <=> L-Methionine. 5-Methyltetrahydrofolate + L-Homocysteine <=> Tetrahydrofolate + L-Methionine (R00946, EC 2.1.1.13). Catalysed by 5-methyltetrahydrofolate--homocysteine methyltransferase: PALO_04960.

C5 isoprenoid biosynthesis, non-mevalonate pathway (module M00096, complete in this genome)
(1) D-Glyceraldehyde 3-phosphate + Pyruvate <=> 1-Deoxy-D-xylulose 5-phosphate. Pyruvate + D-Glyceraldehyde 3-phosphate <=> 1-Deoxy-D-xylulose 5-phosphate + CO2 (R05636, EC 2.2.1.7). Catalysed by 1-deoxy-D-xylulose-5-phosphate synthase: PALO_05675.
(2) 1-Deoxy-D-xylulose 5-phosphate <=> 2-C-Methyl-D-erythritol 4-phosphate. 2-C-Methyl-D-erythritol 4-phosphate + NADP+ <=> 1-Deoxy-D-xylulose 5-phosphate + NADPH + H+ (R05688, EC 1.1.1.267). Catalysed by 1-deoxy-D-xylulose-5-phosphate reductoisomerase: PALO_03430.
(3) 2-C-Methyl-D-erythritol 4-phosphate <=> 4-(Cytidine 5'-diphospho)-2-C-methyl-D-erythritol. 2-C-Methyl-D-erythritol 4-phosphate + CTP <=> 4-(Cytidine 5'-diphospho)-2-C-methyl-D-erythritol + Diphosphate (R05633, EC 2.7.7.60). Catalysed by 2-C-methyl-D-erythritol 4-phosphate cytidylyltransferase: PALO_08795.
(4) 4-(Cytidine 5'-diphospho)-2-C-methyl-D-erythritol <=> 2-Phospho-4-(cytidine 5'-diphospho)-2-C-methyl-D-erythritol. 4-(Cytidine 5'-diphospho)-2-C-methyl-D-erythritol + ATP <=> 2-Phospho-4-(cytidine 5'-diphospho)-2-C-methyl-D-erythritol + ADP (R05634, EC 2.7.1.148). Catalysed by 4-diphosphocytidyl-2-C-methyl-D-erythritol kinase: PALO_08145.
(5) 2-Phospho-4-(cytidine 5'-diphospho)-2-C-methyl-D-erythritol <=> 2-C-Methyl-D-erythritol 2,4-cyclodiphosphate. 2-Phospho-4-(cytidine 5'-diphospho)-2-C-methyl-D-erythritol <=> 2-C-Methyl-D-erythritol 2,4-cyclodiphosphate + CMP (R05637, EC 4.6.1.12). Catalysed by 2-C-methyl-D-erythritol 2,4-cyclodiphosphate synthase: ispF (PALO_08790).
(6) 2-C-Methyl-D-erythritol 2,4-cyclodiphosphate <=> 1-Hydroxy-2-methyl-2-butenyl 4-diphosphate. 2-C-Methyl-D-erythritol 2,4-cyclodiphosphate + 2 Reduced ferredoxin <=> 1-Hydroxy-2-methyl-2-butenyl 4-diphosphate + H2O + 2 Oxidized ferredoxin (R08689, EC 1.17.7.1). Catalysed by (E)-4-hydroxy-3-methylbut-2-enyl-diphosphate synthase: ispG (PALO_03445). Alternatively: 1-Hydroxy-2-methyl-2-butenyl 4-diphosphate + H2O + Oxidized flavodoxin <=> 2-C-Methyl-D-erythritol 2,4-cyclodiphosphate + Reduced flavodoxin (R10859, EC 1.17.7.3). Catalysed by (E)-4-hydroxy-3-methylbut-2-enyl-diphosphate synthase: ispG.
(7) 1-Hydroxy-2-methyl-2-butenyl 4-diphosphate <=> Isopentenyl diphosphate. 1-Hydroxy-2-methyl-2-butenyl 4-diphosphate + 2 Reduced ferredoxin + 2 H+ <=> Isopentenyl diphosphate + 2 Oxidized ferredoxin + H2O (R05884, EC 1.17.7.4). Catalysed by 4-hydroxy-3-methylbut-2-en-1-yl diphosphate reductase: ispH (PALO_07915).
(8) Isopentenyl diphosphate <=> Dimethylallyl diphosphate (R01123, EC 5.3.3.2). Catalysed by isopentenyl-diphosphate Delta-isomerase: PALO_00525.

Deoxyribonucleotide biosynthesis, ADP/GDP/CDP/UDP => dATP/dGTP/dCTP/dUTP (module M00053, complete in this genome)
(1) ADP <=> dADP. dADP + Thioredoxin disulfide + H2O <=> Thioredoxin + ADP (R02017, EC 1.17.4.1). Catalysed by ribonucleoside-diphosphate reductase alpha chain: PALO_00505, PALO_05925; ribonucleoside-diphosphate reductase beta chain: nrdF (PALO_00500).
(2) dADP <=> dATP. ATP + dADP <=> ADP + dATP (R01137, EC 2.7.4.6). Catalysed by nucleoside-diphosphate kinase: ndk (PALO_06780).
(3) New starting compound: GDP <=> dGDP. dGDP + Thioredoxin disulfide + H2O <=> GDP + Thioredoxin (R02019, EC 1.17.4.1). Catalysed by ribonucleoside-diphosphate reductase alpha chain: PALO_00505, PALO_05925; ribonucleoside-diphosphate reductase beta chain: nrdF.
(4) dGDP <=> dGTP. ATP + dGDP <=> ADP + dGTP (R01857, EC 2.7.4.6). Catalysed by nucleoside-diphosphate kinase: ndk.
(5) New starting compound: CDP <=> dCDP. dCDP + Thioredoxin disulfide + H2O <=> Thioredoxin + CDP (R02024, EC 1.17.4.1). Catalysed by ribonucleoside-diphosphate reductase alpha chain: PALO_00505, PALO_05925; ribonucleoside-diphosphate reductase beta chain: nrdF.
(6) dCDP <=> dCTP. ATP + dCDP <=> ADP + dCTP (R02326, EC 2.7.4.6). Catalysed by nucleoside-diphosphate kinase: ndk.
(7) New starting compound: UDP <=> dUDP. dUDP + Thioredoxin disulfide + H2O <=> Thioredoxin + UDP (R02018, EC 1.17.4.1). Catalysed by ribonucleoside-diphosphate reductase alpha chain: PALO_00505, PALO_05925; ribonucleoside-diphosphate reductase beta chain: nrdF.
(8) dUDP <=> dUTP. ATP + dUDP <=> ADP + dUTP (R02331, EC 2.7.4.6). Catalysed by nucleoside-diphosphate kinase: ndk.

UDP-MurNAc biosynthesis, Fru-6P => UDP-MurNAc (module M00995, complete in this genome)
(1) D-Fructose 6-phosphate <=> D-Glucosamine 6-phosphate. L-Glutamine + D-Fructose 6-phosphate <=> L-Glutamate + D-Glucosamine 6-phosphate (R00768, EC 2.6.1.16). Catalysed by glutamine---fructose-6-phosphate transaminase (isomerizing): PALO_02000.
(2) D-Glucosamine 6-phosphate <=> alpha-D-Glucosamine 1-phosphate. alpha-D-Glucosamine 1-phosphate <=> D-Glucosamine 6-phosphate (R02060, EC 5.4.2.10). Catalysed by phosphoglucosamine mutase: PALO_01980.
(3) alpha-D-Glucosamine 1-phosphate <=> N-Acetyl-alpha-D-glucosamine 1-phosphate. Acetyl-CoA + alpha-D-Glucosamine 1-phosphate <=> CoA + N-Acetyl-alpha-D-glucosamine 1-phosphate (R05332, EC 2.3.1.157). Catalysed by bifunctional UDP-N-acetylglucosamine pyrophosphorylase / glucosamine-1-phosphate N-acetyltransferase: PALO_08130.
(4) N-Acetyl-alpha-D-glucosamine 1-phosphate <=> UDP-N-acetyl-alpha-D-glucosamine. UTP + N-Acetyl-alpha-D-glucosamine 1-phosphate <=> Diphosphate + UDP-N-acetyl-alpha-D-glucosamine (R00416, EC 2.7.7.23). Catalysed by UDP-N-acetylglucosamine/UDP-N-acetylgalactosamine diphosphorylase: PALO_06450; bifunctional UDP-N-acetylglucosamine pyrophosphorylase / glucosamine-1-phosphate N-acetyltransferase: PALO_08130.
(5) UDP-N-acetyl-alpha-D-glucosamine <=> UDP-N-acetyl-3-(1-carboxyvinyl)-D-glucosamine. Phosphoenolpyruvate + UDP-N-acetyl-alpha-D-glucosamine <=> UDP-N-acetyl-3-(1-carboxyvinyl)-D-glucosamine + Orthophosphate (R00660, EC 2.5.1.7). Catalysed by UDP-N-acetylglucosamine 1-carboxyvinyltransferase: PALO_04855.
(6) UDP-N-acetyl-3-(1-carboxyvinyl)-D-glucosamine <=> UDP-N-acetylmuramate. UDP-N-acetylmuramate + NAD+ <=> UDP-N-acetyl-3-(1-carboxyvinyl)-D-glucosamine + NADH + H+ (R03191, EC 1.3.1.98). Catalysed by UDP-N-acetylmuramate dehydrogenase: murB (PALO_01550). Alternatively: UDP-N-acetylmuramate + NADP+ <=> UDP-N-acetyl-3-(1-carboxyvinyl)-D-glucosamine + NADPH + H+ (R03192, EC 1.3.1.98). Catalysed by UDP-N-acetylmuramate dehydrogenase: murB.

Pyrimidine deoxyribonucleotide biosynthesis, UDP => dTTP (module M00938, complete in this genome)
(1) UDP <=> dUDP. Reaction R02018 (PALO_00505, PALO_05925, nrdF), as in step 7 of module M00053.
(2) dUDP <=> dUTP. Reaction R02331 (ndk), as in step 8 of module M00053.
(3) dUTP <=> dUMP. dUTP + H2O <=> dUMP + Diphosphate (R02100, EC 3.6.1.23). Catalysed by dUTP diphosphatase: PALO_05750.
(4) dUMP <=> dTMP. dUMP + 5,10-Methylenetetrahydrofolate <=> Dihydrofolate + dTMP (R02101, EC 2.1.1.45). Catalysed by thymidylate synthase: PALO_02585.
(5) dTMP <=> dTDP. ATP + dTMP <=> ADP + dTDP (R02094, EC 2.7.4.9). Catalysed by dTMP kinase: PALO_09350.
(6) dTDP <=> dTTP. ATP + dTDP <=> ADP + dTTP (R02093, EC 2.7.4.6). Catalysed by nucleoside-diphosphate kinase: ndk.

Ornithine biosynthesis, glutamate => ornithine (module M00028, complete in this genome)
(1) L-Glutamate <=> N-Acetyl-L-glutamate. Acetyl-CoA + L-Glutamate <=> CoA + N-Acetyl-L-glutamate (R00259, EC 2.3.1.1). Catalysed by glutamate N-acetyltransferase / amino-acid N-acetyltransferase: PALO_04325.
(2) N-Acetyl-L-glutamate <=> N-Acetyl-L-glutamate 5-phosphate. ATP + N-Acetyl-L-glutamate <=> ADP + N-Acetyl-L-glutamate 5-phosphate (R02649, EC 2.7.2.8). Catalysed by acetylglutamate kinase: PALO_04330.
(3) N-Acetyl-L-glutamate 5-phosphate <=> N-Acetyl-L-glutamate 5-semialdehyde. N-Acetyl-L-glutamate 5-semialdehyde + Orthophosphate + NADP+ <=> N-Acetyl-L-glutamate 5-phosphate + NADPH + H+ (R03443, EC 1.2.1.38). Catalysed by N-acetyl-gamma-glutamyl-phosphate reductase: PALO_04320.
(4) N-Acetyl-L-glutamate 5-semialdehyde <=> N-Acetylornithine. N-Acetylornithine + 2-Oxoglutarate <=> N-Acetyl-L-glutamate 5-semialdehyde + L-Glutamate (R02283, EC 2.6.1.11). Catalysed by acetylornithine/N-succinyldiaminopimelate aminotransferase: PALO_04335.
(5) N-Acetylornithine <=> L-Ornithine. N-Acetylornithine + L-Glutamate <=> L-Ornithine + N-Acetyl-L-glutamate (R02282, EC 2.3.1.35). Catalysed by glutamate N-acetyltransferase / amino-acid N-acetyltransferase: PALO_04325.

Guanine ribonucleotide biosynthesis, IMP => GDP,GTP (module M00050, complete in this genome)
(1) IMP <=> Xanthosine 5'-phosphate. IMP + NAD+ + H2O <=> Xanthosine 5'-phosphate + NADH + H+ (R01130, EC 1.1.1.205). Catalysed by IMP dehydrogenase: PALO_02120, PALO_02125.
(2) Xanthosine 5'-phosphate <=> GMP. ATP + Xanthosine 5'-phosphate + Ammonia <=> AMP + Diphosphate + GMP (R01230, EC 6.3.5.2). Catalysed by GMP synthase (glutamine-hydrolysing): guaA (PALO_02140). Alternatively: ATP + Xanthosine 5'-phosphate + L-Glutamine + H2O <=> AMP + Diphosphate + GMP + L-Glutamate (R01231, EC 6.3.5.2). Catalysed by GMP synthase (glutamine-hydrolysing): guaA.
(3) GMP <=> GDP. ATP + GMP <=> ADP + GDP (R00332, EC 2.7.4.8). Catalysed by guanylate kinase: PALO_05010.
(4) GDP <=> GTP. ATP + GDP <=> ADP + GTP (R00330, EC 2.7.4.6). Catalysed by nucleoside-diphosphate kinase: ndk.

Pyrimidine ribonucleotide biosynthesis, UMP => UDP/UTP,CDP/CTP (module M00052, complete in this genome)
(1) UMP <=> UDP. ATP + UMP <=> ADP + UDP (R00158, EC 2.7.4.22). Catalysed by uridylate kinase: pyrH (PALO_03390).
(2) UDP <=> UTP. ATP + UDP <=> ADP + UTP (R00156, EC 2.7.4.6). Catalysed by nucleoside-diphosphate kinase: ndk.
